NP_bin_55_pep (JianfengLiu1/Biohydrogen_GEMs_iMeta): Glycolysis / Gluconeogenesis
Organism: an organism or community that the file does not name
16 reactions and 15 genes.
The model file names no subsystems; reactions are grouped by the subsystem or pathway that their identifiers have in BiGG, VMH, KEGG or MetaCyc, so a group may be only a fragment of its pathway.

1. Enolase, EC 4.2.1.11
   D-Glycerate 2-phosphate <-> H2O + Phosphoenolpyruvate  (cytosol)
   Genes: NP_bin_55_GM001395
   Rhea 10164, 10165; KEGG R00658; MetaNetX MNXR97932

2. Pyruvate kinase, EC 2.7.1.40
   ADP + H+ + Phosphoenolpyruvate -> ATP + Pyruvate  (cytosol)
   Genes: NP_bin_55_GM000353 or NP_bin_55_GM001157
   Rhea 18157, 18158; KEGG R00200; MetaNetX MNXR103371

3. Pyruvate dehydrogenase, EC 1.2.1.51, 1.2.4.1, 1.8.1.4, 2.3.1.12
   Coenzyme A + Nicotinamide adenine dinucleotide + Pyruvate -> Acetyl-CoA + CO2 + Nicotinamide adenine dinucleotide - reduced  (cytosol)
   Genes: NP_bin_55_GM000507 and NP_bin_55_GM000508
   Rhea 28042, 28043; KEGG R00209; MetaNetX MNXR102425

4. Pyruvate-ferredoxin oxidoreductase, EC 1.2.7.1, 1.2.7.11
   Coenzyme A + 2 Oxidized ferredoxin + Pyruvate -> Acetyl-CoA + CO2 + 2 Reduced ferredoxin + H+  (cytosol)
   Genes: NP_bin_55_GM000389
   KEGG R01196; MetaNetX MNXR103066

5. Aldose 1-epimerase (glucose)
   D-Glucose (glc__bD_c) <-> D-Glucose (glc__D_c)  (cytosol)
   Genes: NP_bin_55_GM001106
   MetaNetX MNXR138465

6. Hexokinase (D-glucose:ATP), EC 2.7.1.1, 2.7.1.2
   ATP + D-Glucose -> ADP + D-Glucose 6-phosphate + H+  (cytosol)
   Genes: NP_bin_55_GM000747
   Rhea 17825, 17826; KEGG R00299; MetaNetX MNXR100612

7. Glucose-6-phosphate isomerase, EC 5.3.1.9
   D-Glucose 6-phosphate <-> D-Fructose 6-phosphate  (cytosol)
   MetaNetX MNXR102535

8. Phosphofructokinase, EC 2.7.1.11
   ATP + D-Fructose 6-phosphate -> ADP + D-Fructose 1,6-bisphosphate + H+  (cytosol)
   Genes: NP_bin_55_GM000686 or NP_bin_55_GM001150
   Rhea 16109, 16110; MetaNetX MNXR102507

9. Fructose-bisphosphate aldolase, EC 4.1.2.13
   D-Fructose 1,6-bisphosphate <-> Dihydroxyacetone phosphate + Glyceraldehyde 3-phosphate  (cytosol)
   Genes: NP_bin_55_GM000329
   Rhea 14729, 14730; KEGG R01068; MetaNetX MNXR99459

10. Triose-phosphate isomerase, EC 5.3.1.1
   Dihydroxyacetone phosphate <-> Glyceraldehyde 3-phosphate  (cytosol)
   Genes: NP_bin_55_GM001010
   Rhea 18585, 18586; KEGG R01015; MetaNetX MNXR104918

11. Glyceraldehyde-3-phosphate dehydrogenase, EC 1.2.1.12, 1.2.1.59
   Glyceraldehyde 3-phosphate + Nicotinamide adenine dinucleotide + Phosphate <-> 3-Phospho-D-glyceroyl phosphate + H+ + Nicotinamide adenine dinucleotide - reduced  (cytosol)
   Rhea 10300, 10301; KEGG R01061; MetaNetX MNXR100040

12. Glyceraldehyde-3-phosphate dehydrogenase (NAD(P)+) (phosphorylating), EC 1.2.1.13, 1.2.1.59
   3-Phospho-D-glyceroyl phosphate + H+ + Nicotinamide adenine dinucleotide phosphate - reduced -> Glyceraldehyde 3-phosphate + Nicotinamide adenine dinucleotide phosphate + Phosphate  (cytosol)
   Genes: NP_bin_55_GM001072
   Rhea 10296, 10297; KEGG R01063; MetaNetX MNXR100041

13. Phosphoglycerate kinase, EC 2.7.2.3
   3-Phospho-D-glycerate + ATP <-> 3-Phospho-D-glyceroyl phosphate + ADP  (cytosol)
   Genes: NP_bin_55_GM001010
   Rhea 14801, 14802; KEGG R01512; MetaNetX MNXR102538

14. Fructose-bisphosphatase, EC 3.1.3.11
   D-Fructose 1,6-bisphosphate + H2O -> D-Fructose 6-phosphate + Phosphate  (cytosol)
   Genes: NP_bin_55_GM001003
   Rhea 11064, 11065; MetaNetX MNXR99465

15. Glycine-cleavage complex, EC 1.8.1.4
   Dihydrolipolprotein H2S2X + Nicotinamide adenine dinucleotide -> H+ + Lipoylprotein S2X + Nicotinamide adenine dinucleotide - reduced  (cytosol)
   KEGG R03815; MetaNetX MNXR100069

16. Phosphoglycerate mutase, EC 5.4.2.1, 5.4.2.11, 5.4.2.12
   D-Glycerate 2-phosphate <-> 3-Phospho-D-glycerate  (cytosol)
   Genes: NP_bin_55_GM001258
   Rhea 15901, 15902; KEGG R01518; MetaNetX MNXR102547